A KEGG organism pathway
Organism: Brachypodium distachyon (stiff brome) (Eukaryotes > Plants > Monocots > Grass family) (part 1 of 13)
The steps and any description are KEGG's general ones. This genome's genes are matched to them by orthology.

Reaction sequence 1
1. Acetyl-[acyl-carrier protein] + Malonyl-[acyl-carrier protein] <=> Acetoacetyl-[acp]. Acetyl-[acyl-carrier protein] + Malonyl-[acyl-carrier protein] <=> Acetoacetyl-[acp] + CO2 + Acyl-carrier protein (R04355, EC 2.3.1.179). Catalysed by 3-oxoacyl-[acyl-carrier-protein] synthase II: 100823940, 100826976, 100838454, 100839330, 100841004.
2. Acetoacetyl-[acp] <=> (3R)-3-Hydroxybutanoyl-[acyl-carrier protein]. (3R)-3-Hydroxybutanoyl-[acyl-carrier protein] + NADP+ <=> Acetoacetyl-[acp] + NADPH + H+ (R04533, EC 1.1.1.100). Catalysed by 3-oxoacyl-[acyl-carrier protein] reductase: 100822296, 100822781, 100825420, 100826080, 100826298, 100832802, 100843198, 104581626.
3. (3R)-3-Hydroxybutanoyl-[acyl-carrier protein] <=> But-2-enoyl-[acyl-carrier protein]. (3R)-3-Hydroxybutanoyl-[acyl-carrier protein] <=> But-2-enoyl-[acyl-carrier protein] + H2O (R04428, EC 4.2.1.59). Catalysed by 3-hydroxyacyl-[acyl-carrier-protein] dehydratase: 100835546.
4. But-2-enoyl-[acyl-carrier protein] <=> Butyryl-[acp]. Butyryl-[acp] + NAD+ <=> But-2-enoyl-[acyl-carrier protein] + NADH + H+ (R04429, EC 1.3.1.9). Catalysed by enoyl-[acyl-carrier protein] reductase I: 100824053. Alternatively: Butyryl-[acp] + NADP+ <=> But-2-enoyl-[acyl-carrier protein] + NADPH + H+ (R04430, EC 1.3.1.10, 1.3.1.-). Catalysed by enoyl-[acyl-carrier protein] reductase I: 100824053; mitochondrial enoyl-[acyl-carrier protein] reductase / trans-2-enoyl-CoA reductase: 100829535, 100843602.
5. Butyryl-[acp] + Malonyl-[acyl-carrier protein] <=> 3-Oxohexanoyl-[acp]. Butyryl-[acp] + Malonyl-[acyl-carrier protein] <=> 3-Oxohexanoyl-[acp] + CO2 + Acyl-carrier protein (R04952, EC 2.3.1.179). Catalysed by 3-oxoacyl-[acyl-carrier-protein] synthase II: 100823940, 100826976, 100838454, 100839330, 100841004.
6. 3-Oxohexanoyl-[acp] <=> (3R)-3-Hydroxyhexanoyl-[acyl-carrier protein]. (3R)-3-Hydroxyhexanoyl-[acyl-carrier protein] + NADP+ <=> 3-Oxohexanoyl-[acp] + NADPH + H+ (R04953, EC 1.1.1.100). Catalysed by 3-oxoacyl-[acyl-carrier protein] reductase: 100822296, 100822781, 100825420, 100826080, 100826298, 100832802, 100843198, 104581626.
7. (3R)-3-Hydroxyhexanoyl-[acyl-carrier protein] <=> trans-Hex-2-enoyl-[acp]. (3R)-3-Hydroxyhexanoyl-[acyl-carrier protein] <=> trans-Hex-2-enoyl-[acp] + H2O (R04954, EC 4.2.1.59). Catalysed by 3-hydroxyacyl-[acyl-carrier-protein] dehydratase: 100835546.
8. trans-Hex-2-enoyl-[acp] <=> Hexanoyl-[acp]. Hexanoyl-[acp] + NAD+ <=> trans-Hex-2-enoyl-[acp] + NADH + H+ (R04955, EC 1.3.1.9). Catalysed by enoyl-[acyl-carrier protein] reductase I: 100824053. Alternatively: Hexanoyl-[acp] + NADP+ <=> trans-Hex-2-enoyl-[acp] + NADPH + H+ (R04956, EC 1.3.1.10, 1.3.1.-). Catalysed by enoyl-[acyl-carrier protein] reductase I: 100824053; mitochondrial enoyl-[acyl-carrier protein] reductase / trans-2-enoyl-CoA reductase: 100829535, 100843602.
9. Hexanoyl-[acp] + Malonyl-[acyl-carrier protein] <=> 3-Oxooctanoyl-[acp]. Hexanoyl-[acp] + Malonyl-[acyl-carrier protein] <=> 3-Oxooctanoyl-[acp] + CO2 + Acyl-carrier protein (R04957, EC 2.3.1.179). Catalysed by 3-oxoacyl-[acyl-carrier-protein] synthase II: 100823940, 100826976, 100838454, 100839330, 100841004.
10. 3-Oxooctanoyl-[acp] <=> (3R)-3-Hydroxyoctanoyl-[acyl-carrier protein]. (3R)-3-Hydroxyoctanoyl-[acyl-carrier protein] + NADP+ <=> 3-Oxooctanoyl-[acp] + NADPH + H+ (R04536, EC 1.1.1.100). Catalysed by 3-oxoacyl-[acyl-carrier protein] reductase: 100822296, 100822781, 100825420, 100826080, 100826298, 100832802, 100843198, 104581626.
11. (3R)-3-Hydroxyoctanoyl-[acyl-carrier protein] <=> trans-Oct-2-enoyl-[acp]. (3R)-3-Hydroxyoctanoyl-[acyl-carrier protein] <=> trans-Oct-2-enoyl-[acp] + H2O (R04537, EC 4.2.1.59). Catalysed by 3-hydroxyacyl-[acyl-carrier-protein] dehydratase: 100835546.
12. trans-Oct-2-enoyl-[acp] <=> Octanoyl-[acp]. Octanoyl-[acp] + NAD+ <=> trans-Oct-2-enoyl-[acp] + NADH + H+ (R04958, EC 1.3.1.9). Catalysed by enoyl-[acyl-carrier protein] reductase I: 100824053. Alternatively: Octanoyl-[acp] + NADP+ <=> trans-Oct-2-enoyl-[acp] + NADPH + H+ (R04959, EC 1.3.1.10, 1.3.1.-). Catalysed by enoyl-[acyl-carrier protein] reductase I: 100824053; mitochondrial enoyl-[acyl-carrier protein] reductase / trans-2-enoyl-CoA reductase: 100829535, 100843602.
13. Octanoyl-[acp] + Malonyl-[acyl-carrier protein] <=> 3-Oxodecanoyl-[acp]. Octanoyl-[acp] + Malonyl-[acyl-carrier protein] <=> 3-Oxodecanoyl-[acp] + CO2 + Acyl-carrier protein (R04960, EC 2.3.1.179). Catalysed by 3-oxoacyl-[acyl-carrier-protein] synthase II: 100823940, 100826976, 100838454, 100839330, 100841004.
14. 3-Oxodecanoyl-[acp] <=> (3R)-3-Hydroxydecanoyl-[acyl-carrier protein]. (3R)-3-Hydroxydecanoyl-[acyl-carrier protein] + NADP+ <=> 3-Oxodecanoyl-[acp] + NADPH (R04534, EC 1.1.1.100). Catalysed by 3-oxoacyl-[acyl-carrier protein] reductase: 100822296, 100822781, 100825420, 100826080, 100826298, 100832802, 100843198, 104581626.
15. (3R)-3-Hydroxydecanoyl-[acyl-carrier protein] <=> trans-Dec-2-enoyl-[acp]. (3R)-3-Hydroxydecanoyl-[acyl-carrier protein] <=> trans-Dec-2-enoyl-[acp] + H2O (R04535, EC 4.2.1.59). Catalysed by 3-hydroxyacyl-[acyl-carrier-protein] dehydratase: 100835546.
16. trans-Dec-2-enoyl-[acp] <=> Decanoyl-[acp]. Decanoyl-[acp] + NAD+ <=> trans-Dec-2-enoyl-[acp] + NADH + H+ (R04961, EC 1.3.1.9). Catalysed by enoyl-[acyl-carrier protein] reductase I: 100824053. Alternatively: Decanoyl-[acp] + NADP+ <=> trans-Dec-2-enoyl-[acp] + NADPH + H+ (R04962, EC 1.3.1.10, 1.3.1.-). Catalysed by enoyl-[acyl-carrier protein] reductase I: 100824053; mitochondrial enoyl-[acyl-carrier protein] reductase / trans-2-enoyl-CoA reductase: 100829535, 100843602.
17. Decanoyl-[acp] + Malonyl-[acyl-carrier protein] <=> 3-Oxododecanoyl-[acp]. Decanoyl-[acp] + Malonyl-[acyl-carrier protein] <=> 3-Oxododecanoyl-[acp] + CO2 + Acyl-carrier protein (R04963, EC 2.3.1.179). Catalysed by 3-oxoacyl-[acyl-carrier-protein] synthase II: 100823940, 100826976, 100838454, 100839330, 100841004.
18. 3-Oxododecanoyl-[acp] <=> (3R)-3-Hydroxydodecanoyl-[acyl-carrier protein]. (3R)-3-Hydroxydodecanoyl-[acyl-carrier protein] + NADP+ <=> 3-Oxododecanoyl-[acp] + NADPH + H+ (R04964, EC 1.1.1.100). Catalysed by 3-oxoacyl-[acyl-carrier protein] reductase: 100822296, 100822781, 100825420, 100826080, 100826298, 100832802, 100843198, 104581626.
19. (3R)-3-Hydroxydodecanoyl-[acyl-carrier protein] <=> trans-Dodec-2-enoyl-[acp]. (3R)-3-Hydroxydodecanoyl-[acyl-carrier protein] <=> trans-Dodec-2-enoyl-[acp] + H2O (R04965, EC 4.2.1.59). Catalysed by 3-hydroxyacyl-[acyl-carrier-protein] dehydratase: 100835546.
20. trans-Dodec-2-enoyl-[acp] <=> Dodecanoyl-[acyl-carrier protein]. Dodecanoyl-[acyl-carrier protein] + NAD+ <=> trans-Dodec-2-enoyl-[acp] + NADH + H+ (R04724, EC 1.3.1.9). Catalysed by enoyl-[acyl-carrier protein] reductase I: 100824053. Alternatively: Dodecanoyl-[acyl-carrier protein] + NADP+ <=> trans-Dodec-2-enoyl-[acp] + NADPH + H+ (R04725, EC 1.3.1.10, 1.3.1.-). Catalysed by enoyl-[acyl-carrier protein] reductase I: 100824053; mitochondrial enoyl-[acyl-carrier protein] reductase / trans-2-enoyl-CoA reductase: 100829535, 100843602.
21. Dodecanoyl-[acyl-carrier protein] + Malonyl-[acyl-carrier protein] <=> 3-Oxotetradecanoyl-[acp]. Dodecanoyl-[acyl-carrier protein] + Malonyl-[acyl-carrier protein] <=> 3-Oxotetradecanoyl-[acp] + CO2 + Acyl-carrier protein (R04726, EC 2.3.1.179). Catalysed by 3-oxoacyl-[acyl-carrier-protein] synthase II: 100823940, 100826976, 100838454, 100839330, 100841004.
22. 3-Oxotetradecanoyl-[acp] <=> (3R)-3-Hydroxytetradecanoyl-[acyl-carrier protein]. (3R)-3-Hydroxytetradecanoyl-[acyl-carrier protein] + NADP+ <=> 3-Oxotetradecanoyl-[acp] + NADPH + H+ (R04566, EC 1.1.1.100). Catalysed by 3-oxoacyl-[acyl-carrier protein] reductase: 100822296, 100822781, 100825420, 100826080, 100826298, 100832802, 100843198, 104581626.
23. (3R)-3-Hydroxytetradecanoyl-[acyl-carrier protein] <=> trans-Tetradec-2-enoyl-[acp]. (3R)-3-Hydroxytetradecanoyl-[acyl-carrier protein] <=> trans-Tetradec-2-enoyl-[acp] + H2O (R04568, EC 4.2.1.59). Catalysed by 3-hydroxyacyl-[acyl-carrier-protein] dehydratase: 100835546.
24. trans-Tetradec-2-enoyl-[acp] <=> Tetradecanoyl-[acp]. Tetradecanoyl-[acp] + NAD+ <=> trans-Tetradec-2-enoyl-[acp] + NADH + H+ (R04966, EC 1.3.1.9). Catalysed by enoyl-[acyl-carrier protein] reductase I: 100824053. Alternatively: Tetradecanoyl-[acp] + NADP+ <=> trans-Tetradec-2-enoyl-[acp] + NADPH + H+ (R04967, EC 1.3.1.10, 1.3.1.-). Catalysed by enoyl-[acyl-carrier protein] reductase I: 100824053; mitochondrial enoyl-[acyl-carrier protein] reductase / trans-2-enoyl-CoA reductase: 100829535, 100843602.
25. Tetradecanoyl-[acp] + Malonyl-[acyl-carrier protein] <=> 3-Oxohexadecanoyl-[acp]. Tetradecanoyl-[acp] + Malonyl-[acyl-carrier protein] <=> 3-Oxohexadecanoyl-[acp] + CO2 + Acyl-carrier protein (R04968, EC 2.3.1.179). Catalysed by 3-oxoacyl-[acyl-carrier-protein] synthase II: 100823940, 100826976, 100838454, 100839330, 100841004.
26. 3-Oxohexadecanoyl-[acp] <=> (3R)-3-Hydroxypalmitoyl-[acyl-carrier protein]. (3R)-3-Hydroxypalmitoyl-[acyl-carrier protein] + NADP+ <=> 3-Oxohexadecanoyl-[acp] + NADPH + H+ (R04543, EC 1.1.1.100). Catalysed by 3-oxoacyl-[acyl-carrier protein] reductase: 100822296, 100822781, 100825420, 100826080, 100826298, 100832802, 100843198, 104581626.
27. (3R)-3-Hydroxypalmitoyl-[acyl-carrier protein] <=> trans-Hexadec-2-enoyl-[acp]. (3R)-3-Hydroxypalmitoyl-[acyl-carrier protein] <=> trans-Hexadec-2-enoyl-[acp] + H2O (R04544, EC 4.2.1.59). Catalysed by 3-hydroxyacyl-[acyl-carrier-protein] dehydratase: 100835546.
28. trans-Hexadec-2-enoyl-[acp] <=> Hexadecanoyl-[acp]. Hexadecanoyl-[acp] + NAD+ <=> trans-Hexadec-2-enoyl-[acp] + NADH + H+ (R04969, EC 1.3.1.9). Catalysed by enoyl-[acyl-carrier protein] reductase I: 100824053. Alternatively: Hexadecanoyl-[acp] + NADP+ <=> trans-Hexadec-2-enoyl-[acp] + NADPH + H+ (R04970, EC 1.3.1.10, 1.3.1.-). Catalysed by enoyl-[acyl-carrier protein] reductase I: 100824053; mitochondrial enoyl-[acyl-carrier protein] reductase / trans-2-enoyl-CoA reductase: 100829535, 100843602.

Reaction sequence 2
1. Palmitoyl-CoA <=> trans-Hexadec-2-enoyl-CoA. Palmitoyl-CoA + FAD <=> trans-Hexadec-2-enoyl-CoA + FADH2 (R01279, EC 1.3.3.6, 1.3.8.7). Catalysed by acyl-CoA oxidase: 100824216, 100828594, 100832855, 100840647, 100841774; acyl-CoA dehydrogenase: 100836704.
2. trans-Hexadec-2-enoyl-CoA <=> (S)-3-Hydroxyhexadecanoyl-CoA. (S)-3-Hydroxyhexadecanoyl-CoA <=> trans-Hexadec-2-enoyl-CoA + H2O (R04738, EC 4.2.1.17). Catalysed by enoyl-CoA hydratase: 100829229; enoyl-CoA hydratase/3-hydroxyacyl-CoA dehydrogenase: 100826280, 100827794, 100842445.
3. (S)-3-Hydroxyhexadecanoyl-CoA <=> 3-Oxopalmitoyl-CoA. (S)-3-Hydroxyhexadecanoyl-CoA + NAD+ <=> 3-Oxopalmitoyl-CoA + NADH + H+ (R04737, EC 1.1.1.211, 1.1.1.35). Catalysed by enoyl-CoA hydratase/3-hydroxyacyl-CoA dehydrogenase: 100826280, 100827794, 100842445.
4. 3-Oxopalmitoyl-CoA <=> Tetradecanoyl-CoA + Acetyl-CoA. Tetradecanoyl-CoA + Acetyl-CoA <=> CoA + 3-Oxopalmitoyl-CoA (R03991, EC 2.3.1.16). Catalysed by acetyl-CoA acyltransferase 1: 100824103, 100834503.
5. Tetradecanoyl-CoA <=> trans-Tetradec-2-enoyl-CoA. Tetradecanoyl-CoA + FAD <=> trans-Tetradec-2-enoyl-CoA + FADH2 (R03990, EC 1.3.3.6, 1.3.8.7). Catalysed by acyl-CoA oxidase: 100824216, 100828594, 100832855, 100840647, 100841774; acyl-CoA dehydrogenase: 100836704.
6. trans-Tetradec-2-enoyl-CoA <=> (S)-3-Hydroxytetradecanoyl-CoA. (S)-3-Hydroxytetradecanoyl-CoA <=> trans-Tetradec-2-enoyl-CoA + H2O (R04740, EC 4.2.1.17). Catalysed by enoyl-CoA hydratase: 100829229; enoyl-CoA hydratase/3-hydroxyacyl-CoA dehydrogenase: 100826280, 100827794, 100842445.
7. (S)-3-Hydroxytetradecanoyl-CoA <=> 3-Oxotetradecanoyl-CoA. (S)-3-Hydroxytetradecanoyl-CoA + NAD+ <=> 3-Oxotetradecanoyl-CoA + NADH (R04739, EC 1.1.1.211, 1.1.1.35). Catalysed by enoyl-CoA hydratase/3-hydroxyacyl-CoA dehydrogenase: 100826280, 100827794, 100842445.
8. 3-Oxotetradecanoyl-CoA <=> Lauroyl-CoA + Acetyl-CoA. Lauroyl-CoA + Acetyl-CoA <=> CoA + 3-Oxotetradecanoyl-CoA (R03858, EC 2.3.1.16). Catalysed by acetyl-CoA acyltransferase 1: 100824103, 100834503.
9. Lauroyl-CoA <=> 2-trans-Dodecenoyl-CoA. Lauroyl-CoA + FAD <=> 2-trans-Dodecenoyl-CoA + FADH2 (R03857, EC 1.3.3.6, 1.3.8.7). Catalysed by acyl-CoA oxidase: 100824216, 100828594, 100832855, 100840647, 100841774; acyl-CoA dehydrogenase: 100836704.
10. 2-trans-Dodecenoyl-CoA <=> (S)-3-Hydroxydodecanoyl-CoA. (S)-3-Hydroxydodecanoyl-CoA <=> 2-trans-Dodecenoyl-CoA + H2O (R04170, EC 4.2.1.17). Catalysed by enoyl-CoA hydratase: 100829229; enoyl-CoA hydratase/3-hydroxyacyl-CoA dehydrogenase: 100826280, 100827794, 100842445.
11. (S)-3-Hydroxydodecanoyl-CoA <=> 3-Oxododecanoyl-CoA. (S)-3-Hydroxydodecanoyl-CoA + NAD+ <=> 3-Oxododecanoyl-CoA + NADH + H+ (R04741, EC 1.1.1.211, 1.1.1.35). Catalysed by enoyl-CoA hydratase/3-hydroxyacyl-CoA dehydrogenase: 100826280, 100827794, 100842445.
12. 3-Oxododecanoyl-CoA <=> Decanoyl-CoA + Acetyl-CoA. Decanoyl-CoA + Acetyl-CoA <=> CoA + 3-Oxododecanoyl-CoA (R04742, EC 2.3.1.16). Catalysed by acetyl-CoA acyltransferase 1: 100824103, 100834503.
13. Decanoyl-CoA <=> trans-Dec-2-enoyl-CoA. Decanoyl-CoA + FAD <=> trans-Dec-2-enoyl-CoA + FADH2 (R04754, EC 1.3.3.6, 1.3.8.7). Catalysed by acyl-CoA oxidase: 100824216, 100828594, 100832855, 100840647, 100841774; acyl-CoA dehydrogenase: 100836704.
14. trans-Dec-2-enoyl-CoA <=> (S)-Hydroxydecanoyl-CoA. (S)-Hydroxydecanoyl-CoA <=> trans-Dec-2-enoyl-CoA + H2O (R04744, EC 4.2.1.17). Catalysed by enoyl-CoA hydratase: 100829229; enoyl-CoA hydratase/3-hydroxyacyl-CoA dehydrogenase: 100826280, 100827794, 100842445.
15. (S)-Hydroxydecanoyl-CoA <=> 3-Oxodecanoyl-CoA. (S)-Hydroxydecanoyl-CoA + NAD+ <=> 3-Oxodecanoyl-CoA + NADH + H+ (R04743, EC 1.1.1.211, 1.1.1.35). Catalysed by enoyl-CoA hydratase/3-hydroxyacyl-CoA dehydrogenase: 100826280, 100827794, 100842445.
16. 3-Oxodecanoyl-CoA <=> Octanoyl-CoA + Acetyl-CoA. Octanoyl-CoA + Acetyl-CoA <=> CoA + 3-Oxodecanoyl-CoA (R03778, EC 2.3.1.16). Catalysed by acetyl-CoA acyltransferase 1: 100824103, 100834503.
17. Octanoyl-CoA <=> trans-Oct-2-enoyl-CoA. Octanoyl-CoA + FAD <=> trans-Oct-2-enoyl-CoA + FADH2 (R03777, EC 1.3.3.6, 1.3.8.7). Catalysed by acyl-CoA oxidase: 100824216, 100828594, 100832855, 100840647, 100841774; acyl-CoA dehydrogenase: 100836704.
18. trans-Oct-2-enoyl-CoA <=> (S)-3-Hydroxyoctanoyl-CoA. (S)-3-Hydroxyoctanoyl-CoA <=> trans-Oct-2-enoyl-CoA + H2O (R04746, EC 4.2.1.17). Catalysed by enoyl-CoA hydratase: 100829229; enoyl-CoA hydratase/3-hydroxyacyl-CoA dehydrogenase: 100826280, 100827794, 100842445.
19. (S)-3-Hydroxyoctanoyl-CoA <=> 3-Oxooctanoyl-CoA. (S)-3-Hydroxyoctanoyl-CoA + NAD+ <=> 3-Oxooctanoyl-CoA + NADH + H+ (R04745, EC 1.1.1.211, 1.1.1.35). Catalysed by enoyl-CoA hydratase/3-hydroxyacyl-CoA dehydrogenase: 100826280, 100827794, 100842445.
20. 3-Oxooctanoyl-CoA <=> Hexanoyl-CoA + Acetyl-CoA. Hexanoyl-CoA + Acetyl-CoA <=> CoA + 3-Oxooctanoyl-CoA (R04747, EC 2.3.1.16). Catalysed by acetyl-CoA acyltransferase 1: 100824103, 100834503.
21. Hexanoyl-CoA <=> trans-Hex-2-enoyl-CoA. Hexanoyl-CoA + FAD <=> trans-Hex-2-enoyl-CoA + FADH2 (R04751, EC 1.3.3.6, 1.3.8.7). Catalysed by acyl-CoA oxidase: 100824216, 100828594, 100832855, 100840647, 100841774; acyl-CoA dehydrogenase: 100836704.
22. trans-Hex-2-enoyl-CoA <=> (S)-Hydroxyhexanoyl-CoA. (S)-Hydroxyhexanoyl-CoA <=> trans-Hex-2-enoyl-CoA + H2O (R04749, EC 4.2.1.17). Catalysed by enoyl-CoA hydratase: 100829229; enoyl-CoA hydratase/3-hydroxyacyl-CoA dehydrogenase: 100826280, 100827794, 100842445.
23. (S)-Hydroxyhexanoyl-CoA <=> 3-Oxohexanoyl-CoA. (S)-Hydroxyhexanoyl-CoA + NAD+ <=> 3-Oxohexanoyl-CoA + NADH + H+ (R04748, EC 1.1.1.211, 1.1.1.35). Catalysed by enoyl-CoA hydratase/3-hydroxyacyl-CoA dehydrogenase: 100826280, 100827794, 100842445.
24. 3-Oxohexanoyl-CoA <=> Butanoyl-CoA + Acetyl-CoA. Acetyl-CoA + Butanoyl-CoA <=> CoA + 3-Oxohexanoyl-CoA (R01177, EC 2.3.1.16, 2.3.1.9). Catalysed by acetyl-CoA C-acetyltransferase: 100822502, 100836749; acetyl-CoA acyltransferase 1: 100824103, 100834503.
25. Butanoyl-CoA <=> Crotonoyl-CoA. Butanoyl-CoA + FAD <=> FADH2 + Crotonoyl-CoA (R01175, EC 1.3.3.6, 1.3.8.7). Catalysed by acyl-CoA oxidase: 100824216, 100828594, 100832855, 100840647, 100841774; acyl-CoA dehydrogenase: 100836704.
26. Crotonoyl-CoA <=> (S)-3-Hydroxybutanoyl-CoA. (S)-3-Hydroxybutanoyl-CoA <=> Crotonoyl-CoA + H2O (R03026, EC 4.2.1.17). Catalysed by enoyl-CoA hydratase: 100829229; enoyl-CoA hydratase/3-hydroxyacyl-CoA dehydrogenase: 100826280, 100827794, 100842445.
27. (S)-3-Hydroxybutanoyl-CoA <=> Acetoacetyl-CoA. (S)-3-Hydroxybutanoyl-CoA + NAD+ <=> Acetoacetyl-CoA + NADH + H+ (R01975, EC 1.1.1.35). Catalysed by enoyl-CoA hydratase/3-hydroxyacyl-CoA dehydrogenase: 100826280, 100827794, 100842445.
28. Acetoacetyl-CoA <=> Acetyl-CoA. 2 Acetyl-CoA <=> CoA + Acetoacetyl-CoA (R00238, EC 2.3.1.16, 2.3.1.9). Catalysed by acetyl-CoA C-acetyltransferase: 100822502, 100836749; acetyl-CoA acyltransferase 1: 100824103, 100834503.

Reaction sequence 3 (genes listed for only part of it)
1. (S)-2,3-Epoxysqualene <=> Cycloartenol (R03200, EC 5.4.99.8). Catalysed by cycloartenol synthase: 100824616, 100835163, 100843077, 100843581, 100844079.
2. Cycloartenol <=> 24-Methylidenecycloartanol. Cycloartenol + S-Adenosyl-L-methionine <=> 24-Methylidenecycloartanol + S-Adenosyl-L-homocysteine (R07481, EC 2.1.1.41). Catalysed by sterol 24-C-methyltransferase: 100826864, 100834229.
3. 24-Methylidenecycloartanol <=> 3beta-Hydroxy-4beta,14alpha-dimethyl-9beta,19-cyclo-5alpha-ergost-24(24(1))-en-4alpha-carboxylate. 24-Methylidenecycloartanol + 6 Ferrocytochrome b5 + 3 Oxygen + 6 H+ <=> 3beta-Hydroxy-4beta,14alpha-dimethyl-9beta,19-cyclo-5alpha-ergost-24(24(1))-en-4alpha-carboxylate + 6 Ferricytochrome b5 + 4 H2O (R12377, EC 1.14.18.10). Catalysed by plant 4,4-dimethylsterol C-4alpha-methyl-monooxygenase: 100830254, 100830279, 100832018, 100832062.
4. 3beta-Hydroxy-4beta,14alpha-dimethyl-9beta,19-cyclo-5alpha-ergost-24(24(1))-en-4alpha-carboxylate <=> Cycloeucalenone. 3beta-Hydroxy-4beta,14alpha-dimethyl-9beta,19-cyclo-5alpha-ergost-24(24(1))-en-4alpha-carboxylate + NAD+ <=> Cycloeucalenone + NADH + CO2 + H+ (R12371, EC 1.1.1.418). Catalysed by plant 3beta-hydroxysteroid-4alpha-carboxylate 3-dehydrogenase: 100832384, 100838723, 100841751.
5. Cycloeucalenone <=> Cycloeucalenol. Reaction R12399. No gene is listed for this step.
6. Cycloeucalenol <=> Obtusifoliol (R03775, EC 5.5.1.9). Catalysed by cycloeucalenol cycloisomerase: 100834141.
7. Obtusifoliol <=> 4alpha-Methyl-5alpha-ergosta-8,14,24(28)-trien-3beta-ol. Obtusifoliol + 3 [Reduced NADPH---hemoprotein reductase] + 3 Oxygen <=> 4alpha-Methyl-5alpha-ergosta-8,14,24(28)-trien-3beta-ol + Formate + 3 [Oxidized NADPH---hemoprotein reductase] + 4 H2O (R05731, EC 1.14.14.154). Catalysed by sterol 14alpha-demethylase: 100830263, 100832594, 100838679, 100844089, 100844692, 100845001.
8. 4alpha-Methyl-5alpha-ergosta-8,14,24(28)-trien-3beta-ol <=> 4alpha-Methylfecosterol. 4alpha-Methyl-5alpha-ergosta-8,14,24(28)-trien-3beta-ol + NADPH + H+ <=> 4alpha-Methylfecosterol + NADP+ (R07483, EC 1.3.1.70). Catalysed by Delta14-sterol reductase: 100825049.
9. 4alpha-Methylfecosterol <=> 24-Methylenelophenol (R07484, EC 5.3.3.5). Catalysed by cholestenol Delta-isomerase: 100828892.
10. 24-Methylenelophenol <=> 24-Ethylidenelophenol. S-Adenosyl-L-methionine + 24-Methylenelophenol <=> S-Adenosyl-L-homocysteine + 24-Ethylidenelophenol (R05776, EC 2.1.1.143). Catalysed by 24-methylenesterol C-methyltransferase: 100830846, 100845021.
11. 24-Ethylidenelophenol <=> 4alpha-Carboxy-stigmasta-7,24(24(1))-dien-3beta-ol. 24-Ethylidenelophenol + 6 Ferrocytochrome b5 + 3 Oxygen + 6 H+ <=> 4alpha-Carboxy-stigmasta-7,24(24(1))-dien-3beta-ol + 6 Ferricytochrome b5 + 4 H2O (R12379, EC 1.14.18.11). Catalysed by plant 4alpha-monomethylsterol monooxygenase: 100835573.
12. 4alpha-Carboxy-stigmasta-7,24(24(1))-dien-3beta-ol <=> Avenastenone. 4alpha-Carboxy-stigmasta-7,24(24(1))-dien-3beta-ol + NAD+ <=> Avenastenone + NADH + CO2 + H+ (R12376, EC 1.1.1.418). Catalysed by plant 3beta-hydroxysteroid-4alpha-carboxylate 3-dehydrogenase: 100832384, 100838723, 100841751.
13. Avenastenone <=> Delta7-Avenasterol. Reaction R12401. No gene is listed for this step.
14. Delta7-Avenasterol <=> 5-Dehydroavenasterol. Delta7-Avenasterol + 2 Ferrocytochrome b5 + Oxygen + 2 H+ <=> 5-Dehydroavenasterol + 2 Ferricytochrome b5 + 2 H2O (R07486, EC 1.14.19.20). Catalysed by Delta7-sterol 5-desaturase: 100823877.
15. 5-Dehydroavenasterol <=> Isofucosterol (R07487, EC 1.3.1.21). Catalysed by 7-dehydrocholesterol reductase: 100831660.
16. Isofucosterol <=> beta-Sitosterol. Isofucosterol + NADPH + H+ <=> beta-Sitosterol + NADP+ (R07488, EC 1.3.1.-). Catalysed by Delta24-sterol reductase: 100827186, 100833467.
17. From the product of step 9: 24-Methylenelophenol <=> 3beta-Hydroxyergosta-7,24(24(1))-dien-4alpha-carboxylate. 24-Methylenelophenol + 6 Ferrocytochrome b5 + 3 Oxygen + 6 H+ <=> 3beta-Hydroxyergosta-7,24(24(1))-dien-4alpha-carboxylate + 6 Ferricytochrome b5 + 4 H2O (R12378, EC 1.14.18.11). Catalysed by plant 4alpha-monomethylsterol monooxygenase: 100835573.
18. 3beta-Hydroxyergosta-7,24(24(1))-dien-4alpha-carboxylate <=> Episterone. 3beta-Hydroxyergosta-7,24(24(1))-dien-4alpha-carboxylate + NAD+ <=> Episterone + NADH + CO2 + H+ (R12375, EC 1.1.1.418). Catalysed by plant 3beta-hydroxysteroid-4alpha-carboxylate 3-dehydrogenase: 100832384, 100838723, 100841751.
19. Episterone <=> Episterol. Reaction R12400. No gene is listed for this step.
20. Episterol <=> 5-Dehydroepisterol. Episterol + 2 Ferrocytochrome b5 + Oxygen + 2 H+ <=> 5-Dehydroepisterol + 2 Ferricytochrome b5 + 2 H2O (R07491, EC 1.14.19.20). Catalysed by Delta7-sterol 5-desaturase: 100823877.
21. 5-Dehydroepisterol <=> 24-Methylenecholesterol (R07492, EC 1.3.1.21). Catalysed by 7-dehydrocholesterol reductase: 100831660.
22. 24-Methylenecholesterol <=> Campesterol. 24-Methylenecholesterol + NADPH + H+ <=> Campesterol + NADP+ (R07493, EC 1.3.1.-). Catalysed by Delta24-sterol reductase: 100827186, 100833467.

Reaction sequence 4 (genes listed for only part of it)
1. (9Z,12Z,15Z)-Octadecatrienoic acid <=> 13(S)-HPOT. (9Z,12Z,15Z)-Octadecatrienoic acid + Oxygen <=> 13(S)-HPOT (R07869, EC 1.13.11.12). Catalysed by lipoxygenase: 100821730, 100824090, 100827591, 100829163, 100831197, 100832776.
2. 13(S)-HPOT <=> (9Z,15Z)-(13S)-12,13-Epoxyoctadeca-9,11,15-trienoic acid. 13(S)-HPOT <=> (9Z,15Z)-(13S)-12,13-Epoxyoctadeca-9,11,15-trienoic acid + H2O (R07863, EC 4.2.1.92). Catalysed by hydroperoxide dehydratase: 100839139, 100842451, 100844110.
3. (9Z,15Z)-(13S)-12,13-Epoxyoctadeca-9,11,15-trienoic acid <=> (9S,13S,15Z)-12-Oxophyto-10,15-dienoate (R03402, EC 5.3.99.6). Catalysed by allene oxide cyclase: 100829167.
4. (9S,13S,15Z)-12-Oxophyto-10,15-dienoate <=> (9S,13S,15Z)-12-Oxo-10,11-dihydrophyto-15-enoate. (9S,13S,15Z)-12-Oxo-10,11-dihydrophyto-15-enoate + NADP+ <=> (9S,13S,15Z)-12-Oxophyto-10,15-dienoate + NADPH + H+ (R03401, EC 1.3.1.42). Catalysed by 12-oxophytodienoic acid reductase: 100822620, 100823392, 100823704, 100826659, 100827259, 100828447, 100836109, 100839245, 100841875, 104585285.
5. (9S,13S,15Z)-12-Oxo-10,11-dihydrophyto-15-enoate <=> OPC8-CoA. ATP + (9S,13S,15Z)-12-Oxo-10,11-dihydrophyto-15-enoate + CoA <=> AMP + Diphosphate + OPC8-CoA (R07887, EC 6.2.1.-). Catalysed by OPC-8:0 CoA ligase 1: 100829365.
6. OPC8-CoA <=> trans-2-Enoyl-OPC8-CoA. OPC8-CoA + FAD <=> trans-2-Enoyl-OPC8-CoA + FADH2 (R07888, EC 1.3.3.6). Catalysed by acyl-CoA oxidase: 100824216, 100828594, 100832855, 100840647, 100841774.
7. trans-2-Enoyl-OPC8-CoA => 3-Oxo-OPC8-CoA. 3-Hydroxy-OPC8-CoA <=> trans-2-Enoyl-OPC8-CoA + H2O (R07889, EC 4.2.1.17). Catalysed by enoyl-CoA hydratase/3-hydroxyacyl-CoA dehydrogenase: 100826280, 100827794, 100842445. Alternatively: 3-Hydroxy-OPC8-CoA + NAD+ <=> 3-Oxo-OPC8-CoA + NADH + H+ (R07890, EC 1.1.1.211, 1.1.1.35). Catalysed by enoyl-CoA hydratase/3-hydroxyacyl-CoA dehydrogenase: 100826280, 100827794, 100842445.
8. 3-Oxo-OPC8-CoA <=> OPC6-CoA. OPC6-CoA + Acetyl-CoA <=> CoA + 3-Oxo-OPC8-CoA (R07891, EC 2.3.1.16). Catalysed by acetyl-CoA acyltransferase 1: 100824103, 100834503.
9. OPC6-CoA <=> trans-2-Enoyl-OPC6-CoA. OPC6-CoA + FAD <=> trans-2-Enoyl-OPC6-CoA + FADH2 (R07892, EC 1.3.3.6). Catalysed by acyl-CoA oxidase: 100824216, 100828594, 100832855, 100840647, 100841774.
10. trans-2-Enoyl-OPC6-CoA => 3-Oxo-OPC6-CoA. 3-Hydroxy-OPC6-CoA <=> trans-2-Enoyl-OPC6-CoA + H2O (R07893, EC 4.2.1.17). Catalysed by enoyl-CoA hydratase/3-hydroxyacyl-CoA dehydrogenase: 100826280, 100827794, 100842445. Alternatively: 3-Hydroxy-OPC6-CoA + NAD+ <=> 3-Oxo-OPC6-CoA + NADH + H+ (R07894, EC 1.1.1.211, 1.1.1.35). Catalysed by enoyl-CoA hydratase/3-hydroxyacyl-CoA dehydrogenase: 100826280, 100827794, 100842445.
11. 3-Oxo-OPC6-CoA <=> OPC4-CoA. OPC4-CoA + Acetyl-CoA <=> CoA + 3-Oxo-OPC6-CoA (R07895, EC 2.3.1.16). Catalysed by acetyl-CoA acyltransferase 1: 100824103, 100834503.
12. OPC4-CoA <=> trans-2-Enoyl-OPC4-CoA. OPC4-CoA + FAD <=> trans-2-Enoyl-OPC4-CoA + FADH2 (R07896, EC 1.3.3.6). Catalysed by acyl-CoA oxidase: 100824216, 100828594, 100832855, 100840647, 100841774.
13. trans-2-Enoyl-OPC4-CoA => 3-Oxo-OPC4-CoA. 3-Hydroxy-OPC4-CoA <=> trans-2-Enoyl-OPC4-CoA + H2O (R07897, EC 4.2.1.17). Catalysed by enoyl-CoA hydratase/3-hydroxyacyl-CoA dehydrogenase: 100826280, 100827794, 100842445. Alternatively: 3-Hydroxy-OPC4-CoA + NAD+ <=> 3-Oxo-OPC4-CoA + NADH + H+ (R07898, EC 1.1.1.211, 1.1.1.35). Catalysed by enoyl-CoA hydratase/3-hydroxyacyl-CoA dehydrogenase: 100826280, 100827794, 100842445.
14. 3-Oxo-OPC4-CoA <=> (+)-7-Isojasmonic acid CoA. (+)-7-Isojasmonic acid CoA + Acetyl-CoA <=> CoA + 3-Oxo-OPC4-CoA (R07899, EC 2.3.1.16). Catalysed by acetyl-CoA acyltransferase 1: 100824103, 100834503.
15. (+)-7-Isojasmonic acid CoA <=> (+)-7-Isojasmonic acid. Reaction R07902. No gene is listed for this step.

Reaction sequence 5
1. Dolichyl phosphate <=> N-Acetyl-D-glucosaminyldiphosphodolichol. UDP-N-acetyl-alpha-D-glucosamine + Dolichyl phosphate <=> UMP + N-Acetyl-D-glucosaminyldiphosphodolichol (R05969, EC 2.7.8.15). Catalysed by UDP-N-acetylglucosamine--dolichyl-phosphate N-acetylglucosaminephosphotransferase: 100824570.
2. N-Acetyl-D-glucosaminyldiphosphodolichol <=> N,N'-Chitobiosyldiphosphodolichol. UDP-N-acetyl-D-glucosamine + N-Acetyl-D-glucosaminyldiphosphodolichol <=> UDP + N,N'-Chitobiosyldiphosphodolichol (R05970, EC 2.4.1.141). Catalysed by beta-1,4-N-acetylglucosaminyltransferase: 100832454, 100833191; beta-1,4-N-acetylglucosaminyltransferase: 100833273.
3. N,N'-Chitobiosyldiphosphodolichol <=> (GlcNAc)2 (Man)1 (PP-Dol)1. GDP-D-mannose + N,N'-Chitobiosyldiphosphodolichol <=> GDP + G00003 (R05972, EC 2.4.1.142). Catalysed by beta-1,4-mannosyltransferase: 100828564.
4. (GlcNAc)2 (Man)1 (PP-Dol)1 <=> (GlcNAc)2 (Man)2 (PP-Dol)1. GDP-D-mannose + G00003 <=> GDP + G00004 (R05973, EC 2.4.1.132). Catalysed by alpha-1,3/alpha-1,6-mannosyltransferase: 100838439.
5. (GlcNAc)2 (Man)2 (PP-Dol)1 <=> (GlcNAc)2 (Man)3 (PP-Dol)1. GDP-D-mannose + G00004 <=> GDP + G00005 (R06238, EC 2.4.1.257). Catalysed by alpha-1,3/alpha-1,6-mannosyltransferase: 100838439.
6. (GlcNAc)2 (Man)3 (PP-Dol)1 <=> (GlcNAc)2 (Man)4 (PP-Dol)1. G00005 + GDP-D-mannose <=> G10526 + GDP (R06127, EC 2.4.1.131). Catalysed by alpha-1,2-mannosyltransferase: 100841990.
7. (GlcNAc)2 (Man)4 (PP-Dol)1 <=> (GlcNAc)2 (Man)5 (PP-Dol)1. G10526 + GDP-D-mannose <=> G00006 + GDP (R06128, EC 2.4.1.131). Catalysed by alpha-1,2-mannosyltransferase: 100841990.
8. (GlcNAc)2 (Man)5 (PP-Dol)1 <=> (GlcNAc)2 (Man)6 (PP-Dol)1. Dolichyl phosphate D-mannose + G00006 <=> Dolichyl phosphate + G10595 (R06258, EC 2.4.1.258). Catalysed by alpha-1,3-mannosyltransferase: 100822122.
9. (GlcNAc)2 (Man)6 (PP-Dol)1 <=> (GlcNAc)2 (Man)7 (PP-Dol)1. Dolichyl phosphate D-mannose + G10595 <=> Dolichyl phosphate + G10596 (R06259, EC 2.4.1.259). Catalysed by alpha-1,2-mannosyltransferase: 100845981.
10. (GlcNAc)2 (Man)7 (PP-Dol)1 <=> (GlcNAc)2 (Man)8 (PP-Dol)1. Dolichyl phosphate D-mannose + G10596 <=> Dolichyl phosphate + G10597 (R06260, EC 2.4.1.260). Catalysed by alpha-1,6-mannosyltransferase: 100830072.
11. (GlcNAc)2 (Man)8 (PP-Dol)1 <=> (GlcNAc)2 (Man)9 (PP-Dol)1. Dolichyl phosphate D-mannose + G10597 <=> Dolichyl phosphate + G00007 (R06261, EC 2.4.1.261). Catalysed by alpha-1,2-mannosyltransferase: 100845981.
12. From the substrate of step 1: Dolichyl phosphate <=> Dolichyl beta-D-glucosyl phosphate. UDP-glucose + Dolichyl phosphate <=> UDP + Dolichyl beta-D-glucosyl phosphate (R01005, EC 2.4.1.117). Catalysed by dolichyl-phosphate beta-glucosyltransferase: 100842934.

The pathway described above: Metabolic pathways - Brachypodium distachyon (stiff brome)
KEGG pathway bdi01100
Class: Pathway map
